One subsystem of 214856.0 (lanl/friendlyNets), a genome-scale metabolic model of Alistipes finegoldii: 8 reactions and 7 genes.
The model file names no subsystems; reactions are grouped by the subsystem or pathway that their identifiers have in BiGG, VMH, KEGG or MetaCyc, so a group may be only a fragment of its pathway.

1. ATP:D-tagatose-6-phosphate 1-phosphotransferase, EC 2.7.1.11, 2.7.1.144, 2.7.1.56
   D-Tagatose 6-phosphate + ATP → D-Tagatose 1,6-biphosphate + ADP + H+  (cytosol)
   Genes: BDF63144.1

2. UDPglucose 4-epimerase, EC 5.1.3.2
   UDP-glucose ⇌ UDP-galactose  (cytosol)
   Genes: BDF64010.1

3. UDP-D-galactopyranose furanomutase, EC 5.4.99.9
   UDP-galactose ⇌ UDP-D-galacto-1,4-furanose  (cytosol)
   Genes: BDF64108.1

4. a-galactosidase (stachyose), EC 3.2.1.22
   Stachyose + H2O → Galactose + Melitose  (cytosol)
   Genes: BDF64267.1 or BDF64266.1 or BDF63951.1

5. melibiose galactohydrolase, EC 3.2.1.22
   Melibiose + H2O ⇌ D-Glucose + Galactose  (cytosol)
   Genes: BDF64267.1 or BDF64266.1 or BDF63951.1

6. ATP:D-galactose 1-phosphotransferase, EC 2.7.1.6
   ATP + Galactose → D-Galactose 1-phosphate + ADP + H+  (cytosol)
   Genes: BDF62818.1

7. Raffinose galactohydrolase, EC 3.2.1.22
   Melitose + H2O → Sucrose + Galactose  (cytosol)
   Genes: BDF64267.1 or BDF64266.1 or BDF63951.1

8. rxn03838, EC 3.2.1.22
   Manninotriose + H2O → Galactose + Melibiose  (cytosol)
   Genes: BDF64267.1 or BDF64266.1 or BDF63951.1

Subsystem: Galactose metabolism